ecModel_batch (SysBioChalmers/EnzymeConstrained_humanModels): Fatty acid elongation (even-chain)
Organism: Homo sapiens
65 reactions and 11 genes.

1. (arm) (arm_HMR_2190)
   malonyl-CoA + palmitoyl-CoA -> pmet_HMR_2190  (cytosol)
   Genes: ELOVL5 or ELOVL1 or ELOVL7 or ELOVL6 or ELOVL2

2. (No1) (HMR_2190No1)
   0.00010288 prot_Q9NYP7 [extracellular] + pmet_HMR_2190 [cytosol] -> 3-oxooctadecanoyl-CoA [cytosol] + CO2 [cytosol] + CoA [cytosol]
   Genes: ELOVL5

3. (No1) (HMR_2191No1)
   3-oxooctadecanoyl-CoA [cytosol] + H+ [cytosol] + NADPH [cytosol] + 4.7893e-05 prot_Q53GQ0 [extracellular] -> 3-hydroxyoctadecanoyl-CoA [cytosol] + NADP+ [cytosol]
   Genes: HSD17B12

4. (arm) (arm_HMR_2193)
   3-hydroxyoctadecanoyl-CoA -> pmet_HMR_2193  (cytosol)
   Genes: HACD3 or HIGD2A or HACD1 or HACD2

5. (No1) (HMR_2193No1)
   6.6138e-11 prot_Q9P035 [extracellular] + pmet_HMR_2193 [cytosol] -> (2E)-octadecenoyl-CoA [cytosol] + H2O [cytosol]
   Genes: HACD3

6. (No1) (HMR_2194No1)
   (2E)-octadecenoyl-CoA [cytosol] + H+ [cytosol] + NADPH [cytosol] + 0.0016244 prot_Q9NZ01 [extracellular] -> NADP+ [cytosol] + stearoyl-CoA [cytosol]
   Genes: TECR

7. (arm) (arm_HMR_2201)
   malonyl-CoA + stearoyl-CoA -> pmet_HMR_2201  (cytosol)
   Genes: ELOVL5 or ELOVL1 or ELOVL7 or ELOVL6 or ELOVL2

8. (No1) (HMR_2201No1)
   0.00010288 prot_Q9NYP7 [extracellular] + pmet_HMR_2201 [cytosol] -> 3-oxoeicosanoyl-CoA [cytosol] + CO2 [cytosol] + CoA [cytosol]
   Genes: ELOVL5

9. (No1) (HMR_2202No1)
   3-oxoeicosanoyl-CoA [cytosol] + H+ [cytosol] + NADPH [cytosol] + 4.7893e-05 prot_Q53GQ0 [extracellular] -> 3-hydroxyeicosanoyl-CoA [cytosol] + NADP+ [cytosol]
   Genes: HSD17B12

10. (arm) (arm_HMR_2203)
   3-hydroxyeicosanoyl-CoA -> pmet_HMR_2203  (cytosol)
   Genes: HACD3 or HIGD2A or HACD1 or HACD2

11. (No1) (HMR_2203No1)
   6.6138e-11 prot_Q9P035 [extracellular] + pmet_HMR_2203 [cytosol] -> (2E)-eicosenoyl-CoA [cytosol] + H2O [cytosol]
   Genes: HACD3

12. (No1) (HMR_2204No1)
   (2E)-eicosenoyl-CoA [cytosol] + H+ [cytosol] + NADPH [cytosol] + 0.0016244 prot_Q9NZ01 [extracellular] -> eicosanoyl-CoA [cytosol] + NADP+ [cytosol]
   Genes: TECR

13. (arm) (arm_HMR_2205)
   eicosanoyl-CoA + malonyl-CoA -> pmet_HMR_2205  (cytosol)
   Genes: ELOVL5 or ELOVL1 or ELOVL7 or ELOVL6 or ELOVL2

14. (No1) (HMR_2205No1)
   0.00010288 prot_Q9NYP7 [extracellular] + pmet_HMR_2205 [cytosol] -> 3-oxodocosanoyl-CoA [cytosol] + CO2 [cytosol] + CoA [cytosol]
   Genes: ELOVL5

15. (No1) (HMR_2208No1)
   3-oxodocosanoyl-CoA [cytosol] + H+ [cytosol] + NADPH [cytosol] + 4.7893e-05 prot_Q53GQ0 [extracellular] -> 3-hydroxydocosanoyl-CoA [cytosol] + NADP+ [cytosol]
   Genes: HSD17B12

16. (arm) (arm_HMR_2209)
   3-hydroxydocosanoyl-CoA -> pmet_HMR_2209  (cytosol)
   Genes: HACD3 or HIGD2A or HACD1 or HACD2

17. (No1) (HMR_2209No1)
   6.6138e-11 prot_Q9P035 [extracellular] + pmet_HMR_2209 [cytosol] -> (2E)-docosenoyl-CoA [cytosol] + H2O [cytosol]
   Genes: HACD3

18. (No1) (HMR_2210No1)
   (2E)-docosenoyl-CoA [cytosol] + H+ [cytosol] + NADPH [cytosol] + 0.0016244 prot_Q9NZ01 [extracellular] -> docosanoyl-CoA [cytosol] + NADP+ [cytosol]
   Genes: TECR

19. (arm) (arm_HMR_2211)
   docosanoyl-CoA + malonyl-CoA -> pmet_HMR_2211  (cytosol)
   Genes: ELOVL5 or ELOVL1 or ELOVL7 or ELOVL6 or ELOVL2

20. (No1) (HMR_2211No1)
   0.00010288 prot_Q9NYP7 [extracellular] + pmet_HMR_2211 [cytosol] -> 3-oxotetracosanoyl-CoA [cytosol] + CO2 [cytosol] + CoA [cytosol]
   Genes: ELOVL5

21. (No1) (HMR_2212No1)
   3-oxotetracosanoyl-CoA [cytosol] + H+ [cytosol] + NADPH [cytosol] + 4.7893e-05 prot_Q53GQ0 [extracellular] -> 3-hydroxytetracosanoyl-CoA [cytosol] + NADP+ [cytosol]
   Genes: HSD17B12

22. (arm) (arm_HMR_2213)
   3-hydroxytetracosanoyl-CoA -> pmet_HMR_2213  (cytosol)
   Genes: HACD3 or HIGD2A or HACD1 or HACD2

23. (No1) (HMR_2213No1)
   6.6138e-11 prot_Q9P035 [extracellular] + pmet_HMR_2213 [cytosol] -> (2E)-tetracosenoyl-CoA [cytosol] + H2O [cytosol]
   Genes: HACD3

24. (No1) (HMR_2214No1)
   (2E)-tetracosenoyl-CoA [cytosol] + H+ [cytosol] + NADPH [cytosol] + 0.0016244 prot_Q9NZ01 [extracellular] -> NADP+ [cytosol] + tetracosanoyl-CoA [cytosol]
   Genes: TECR

25. (arm) (arm_HMR_2215)
   malonyl-CoA + tetracosanoyl-CoA -> pmet_HMR_2215  (cytosol)
   Genes: ELOVL5 or ELOVL1 or ELOVL7 or ELOVL6 or ELOVL2

26. (No1) (HMR_2215No1)
   0.00010288 prot_Q9NYP7 [extracellular] + pmet_HMR_2215 [cytosol] -> 3-oxohexacosanoyl-CoA [cytosol] + CO2 [cytosol] + CoA [cytosol]
   Genes: ELOVL5

27. (No1) (HMR_2217No1)
   3-oxohexacosanoyl-CoA [cytosol] + H+ [cytosol] + NADPH [cytosol] + 4.7893e-05 prot_Q53GQ0 [extracellular] -> 3-hydroxyhexacosanoyl-CoA [cytosol] + NADP+ [cytosol]
   Genes: HSD17B12

28. (arm) (arm_HMR_2218)
   3-hydroxyhexacosanoyl-CoA -> pmet_HMR_2218  (cytosol)
   Genes: HACD3 or HIGD2A or HACD1 or HACD2

29. (No1) (HMR_2218No1)
   6.6138e-11 prot_Q9P035 [extracellular] + pmet_HMR_2218 [cytosol] -> (2E)-hexacosenoyl-CoA [cytosol] + H2O [cytosol]
   Genes: HACD3

30. (No1) (HMR_2219No1)
   (2E)-hexacosenoyl-CoA [cytosol] + H+ [cytosol] + NADPH [cytosol] + 0.0016244 prot_Q9NZ01 [extracellular] -> hexacosanoyl-CoA [cytosol] + NADP+ [cytosol]
   Genes: TECR

31. (No2) (HMR_2218No2)
   6.6138e-11 prot_Q9BW72 [extracellular] + pmet_HMR_2218 [cytosol] -> (2E)-hexacosenoyl-CoA [cytosol] + H2O [cytosol]
   Genes: HIGD2A

32. (No3) (HMR_2218No3)
   6.6138e-11 prot_B0YJ81 [extracellular] + pmet_HMR_2218 [cytosol] -> (2E)-hexacosenoyl-CoA [cytosol] + H2O [cytosol]
   Genes: HACD1

33. (No4) (HMR_2218No4)
   6.6138e-11 prot_Q6Y1H2 [extracellular] + pmet_HMR_2218 [cytosol] -> (2E)-hexacosenoyl-CoA [cytosol] + H2O [cytosol]
   Genes: HACD2

34. (No2) (HMR_2215No2)
   0.00010288 prot_Q9BW60 [extracellular] + pmet_HMR_2215 [cytosol] -> 3-oxohexacosanoyl-CoA [cytosol] + CO2 [cytosol] + CoA [cytosol]
   Genes: ELOVL1

35. (No3) (HMR_2215No3)
   0.00010288 prot_A1L3X0 [extracellular] + pmet_HMR_2215 [cytosol] -> 3-oxohexacosanoyl-CoA [cytosol] + CO2 [cytosol] + CoA [cytosol]
   Genes: ELOVL7

36. (No4) (HMR_2215No4)
   0.00010288 prot_Q9H5J4 [extracellular] + pmet_HMR_2215 [cytosol] -> 3-oxohexacosanoyl-CoA [cytosol] + CO2 [cytosol] + CoA [cytosol]
   Genes: ELOVL6

37. (No5) (HMR_2215No5)
   0.00010288 prot_Q9NXB9 [extracellular] + pmet_HMR_2215 [cytosol] -> 3-oxohexacosanoyl-CoA [cytosol] + CO2 [cytosol] + CoA [cytosol]
   Genes: ELOVL2

38. (No2) (HMR_2213No2)
   6.6138e-11 prot_Q9BW72 [extracellular] + pmet_HMR_2213 [cytosol] -> (2E)-tetracosenoyl-CoA [cytosol] + H2O [cytosol]
   Genes: HIGD2A

39. (No3) (HMR_2213No3)
   6.6138e-11 prot_B0YJ81 [extracellular] + pmet_HMR_2213 [cytosol] -> (2E)-tetracosenoyl-CoA [cytosol] + H2O [cytosol]
   Genes: HACD1

40. (No4) (HMR_2213No4)
   6.6138e-11 prot_Q6Y1H2 [extracellular] + pmet_HMR_2213 [cytosol] -> (2E)-tetracosenoyl-CoA [cytosol] + H2O [cytosol]
   Genes: HACD2

41. (No2) (HMR_2211No2)
   0.00010288 prot_Q9BW60 [extracellular] + pmet_HMR_2211 [cytosol] -> 3-oxotetracosanoyl-CoA [cytosol] + CO2 [cytosol] + CoA [cytosol]
   Genes: ELOVL1

42. (No3) (HMR_2211No3)
   0.00010288 prot_A1L3X0 [extracellular] + pmet_HMR_2211 [cytosol] -> 3-oxotetracosanoyl-CoA [cytosol] + CO2 [cytosol] + CoA [cytosol]
   Genes: ELOVL7

43. (No4) (HMR_2211No4)
   0.00010288 prot_Q9H5J4 [extracellular] + pmet_HMR_2211 [cytosol] -> 3-oxotetracosanoyl-CoA [cytosol] + CO2 [cytosol] + CoA [cytosol]
   Genes: ELOVL6

44. (No5) (HMR_2211No5)
   0.00010288 prot_Q9NXB9 [extracellular] + pmet_HMR_2211 [cytosol] -> 3-oxotetracosanoyl-CoA [cytosol] + CO2 [cytosol] + CoA [cytosol]
   Genes: ELOVL2

45. (No2) (HMR_2209No2)
   6.6138e-11 prot_Q9BW72 [extracellular] + pmet_HMR_2209 [cytosol] -> (2E)-docosenoyl-CoA [cytosol] + H2O [cytosol]
   Genes: HIGD2A

46. (No3) (HMR_2209No3)
   6.6138e-11 prot_B0YJ81 [extracellular] + pmet_HMR_2209 [cytosol] -> (2E)-docosenoyl-CoA [cytosol] + H2O [cytosol]
   Genes: HACD1

47. (No4) (HMR_2209No4)
   6.6138e-11 prot_Q6Y1H2 [extracellular] + pmet_HMR_2209 [cytosol] -> (2E)-docosenoyl-CoA [cytosol] + H2O [cytosol]
   Genes: HACD2

48. (No2) (HMR_2205No2)
   0.00010288 prot_Q9BW60 [extracellular] + pmet_HMR_2205 [cytosol] -> 3-oxodocosanoyl-CoA [cytosol] + CO2 [cytosol] + CoA [cytosol]
   Genes: ELOVL1

49. (No3) (HMR_2205No3)
   0.00010288 prot_A1L3X0 [extracellular] + pmet_HMR_2205 [cytosol] -> 3-oxodocosanoyl-CoA [cytosol] + CO2 [cytosol] + CoA [cytosol]
   Genes: ELOVL7

50. (No4) (HMR_2205No4)
   0.00010288 prot_Q9H5J4 [extracellular] + pmet_HMR_2205 [cytosol] -> 3-oxodocosanoyl-CoA [cytosol] + CO2 [cytosol] + CoA [cytosol]
   Genes: ELOVL6

51. (No5) (HMR_2205No5)
   0.00010288 prot_Q9NXB9 [extracellular] + pmet_HMR_2205 [cytosol] -> 3-oxodocosanoyl-CoA [cytosol] + CO2 [cytosol] + CoA [cytosol]
   Genes: ELOVL2

52. (No2) (HMR_2203No2)
   6.6138e-11 prot_Q9BW72 [extracellular] + pmet_HMR_2203 [cytosol] -> (2E)-eicosenoyl-CoA [cytosol] + H2O [cytosol]
   Genes: HIGD2A

53. (No3) (HMR_2203No3)
   6.6138e-11 prot_B0YJ81 [extracellular] + pmet_HMR_2203 [cytosol] -> (2E)-eicosenoyl-CoA [cytosol] + H2O [cytosol]
   Genes: HACD1

54. (No4) (HMR_2203No4)
   6.6138e-11 prot_Q6Y1H2 [extracellular] + pmet_HMR_2203 [cytosol] -> (2E)-eicosenoyl-CoA [cytosol] + H2O [cytosol]
   Genes: HACD2

55. (No2) (HMR_2201No2)
   0.00010288 prot_Q9BW60 [extracellular] + pmet_HMR_2201 [cytosol] -> 3-oxoeicosanoyl-CoA [cytosol] + CO2 [cytosol] + CoA [cytosol]
   Genes: ELOVL1

56. (No3) (HMR_2201No3)
   0.00010288 prot_A1L3X0 [extracellular] + pmet_HMR_2201 [cytosol] -> 3-oxoeicosanoyl-CoA [cytosol] + CO2 [cytosol] + CoA [cytosol]
   Genes: ELOVL7

57. (No4) (HMR_2201No4)
   0.00010288 prot_Q9H5J4 [extracellular] + pmet_HMR_2201 [cytosol] -> 3-oxoeicosanoyl-CoA [cytosol] + CO2 [cytosol] + CoA [cytosol]
   Genes: ELOVL6

58. (No5) (HMR_2201No5)
   0.00010288 prot_Q9NXB9 [extracellular] + pmet_HMR_2201 [cytosol] -> 3-oxoeicosanoyl-CoA [cytosol] + CO2 [cytosol] + CoA [cytosol]
   Genes: ELOVL2

59. (No2) (HMR_2193No2)
   6.6138e-11 prot_Q9BW72 [extracellular] + pmet_HMR_2193 [cytosol] -> (2E)-octadecenoyl-CoA [cytosol] + H2O [cytosol]
   Genes: HIGD2A

60. (No3) (HMR_2193No3)
   6.6138e-11 prot_B0YJ81 [extracellular] + pmet_HMR_2193 [cytosol] -> (2E)-octadecenoyl-CoA [cytosol] + H2O [cytosol]
   Genes: HACD1

61. (No4) (HMR_2193No4)
   6.6138e-11 prot_Q6Y1H2 [extracellular] + pmet_HMR_2193 [cytosol] -> (2E)-octadecenoyl-CoA [cytosol] + H2O [cytosol]
   Genes: HACD2

62. (No2) (HMR_2190No2)
   0.00010288 prot_Q9BW60 [extracellular] + pmet_HMR_2190 [cytosol] -> 3-oxooctadecanoyl-CoA [cytosol] + CO2 [cytosol] + CoA [cytosol]
   Genes: ELOVL1

63. (No3) (HMR_2190No3)
   0.00010288 prot_A1L3X0 [extracellular] + pmet_HMR_2190 [cytosol] -> 3-oxooctadecanoyl-CoA [cytosol] + CO2 [cytosol] + CoA [cytosol]
   Genes: ELOVL7

64. (No4) (HMR_2190No4)
   0.00010288 prot_Q9H5J4 [extracellular] + pmet_HMR_2190 [cytosol] -> 3-oxooctadecanoyl-CoA [cytosol] + CO2 [cytosol] + CoA [cytosol]
   Genes: ELOVL6

65. (No5) (HMR_2190No5)
   0.00010288 prot_Q9NXB9 [extracellular] + pmet_HMR_2190 [cytosol] -> 3-oxooctadecanoyl-CoA [cytosol] + CO2 [cytosol] + CoA [cytosol]
   Genes: ELOVL2